One subsystem of S100_minglc_871_04-11-2021 (andreas-wagner-uzh/community-assembly-2022), a genome-scale metabolic model of an organism or community that the file does not name: 6 reactions.
The model file names no subsystems; reactions are grouped by the subsystem or pathway that their identifiers have in BiGG, VMH, KEGG or MetaCyc, so a group may be only a fragment of its pathway.

- NAD + CO2 + glyc-R -> NADH + H+ + Oxaloglycolate in the cytosol. D-Glycerate:NAD+ oxidoreductase (carboxylating), no gene assigned.
- NAD + meso-Tartrate <-> NADH + H+ + Oxaloglycolate in the cytosol. meso-Tartaric acid:NAD+ oxidoreductase, no gene assigned.
- tartr-L <-> meso-Tartrate in the cytosol. (R,R)-Tartrate epimerase, no gene assigned.
- NADP + glyc-R <-> NADPH + H+ + 2h3oppan in the cytosol. (R)-Glycerate:NADP+ oxidoreductase, no gene assigned.
- NADP + CO2 + glyc-R -> NADPH + H+ + Oxaloglycolate in the cytosol. D-Glycerate:NADP+ oxidoreductase (carboxylating), no gene assigned.
- oxalcoa -> CO2 + forcoa in the cytosol. Oxalyl-CoA carboxy-lyase, no gene assigned.

Subsystem: Glyoxylate and dicarboxylate metabolism